# Cardiolipin Biosynthesis CL(14:1(9Z)/15:0/15:1(9Z)/16:1(11Z)) (SMP0009890, PW010748)

Organism: Saccharomyces cerevisiae
Category: Metabolite Pathway / Metabolic

## Description
The biosynthesis of cardiolipin (CL) begins in the endoplasmic reticulum. Glycerone phosphate interacts with an NADPH resulting in the release of NADP and glycerol 3-phosphate. Glycerol 3-phosphate reacts with glycerol-3-phosphate O-acyltransferase resulting in the release of 1-acyl-sn-glycerol 3-phosphate (lysophosphatidic acid or LysoPA). The resulting compound reacts with an acyl-CoA via lysophosphatidate acyltransferase, resulting in the release of a phosphatidic acid (PA or 1,2-diacyl-sn-glycerol 3-phosphate). Phosphatidic acid is transported to the mitochondrial outer membrane. Once in, it gets transported into the mitochondrial inner membrane. The phosphatidic acid reacts with cytidine triphosphate through a phosphatidate cytidyltransferase resulting in the release of a CDP-diacylglycerol (CDP-DG). The resulting compound reacts with a glycerol 3-phosphate through a CDP-diacylglycerol-glycerol-3-phosphate 3-phosphatidyltransferase resulting in the release of cytidine monophosphate and phosphatidylglycerophosphate (PGP). PGP reacts with phosphatidylglycerophosphatase GEP4 resulting in the release of phosphatidylglycerol (PG). PG reacts with a CDP-DG through a cardiolipin synthase resulting in the release of CL and cytidine monophosphate. Cardiolipin remodelling begins with the removal of an acyl chain to form 1-monolysocardiolipin (1-MLCL) via the lipase Cld1p. This is followed by the enzyme Taz1p transferring an acyl chain from a phospholipid (e.g. phosphatidylcholine) to reform cardiolipin.

## Reactions and transport
1. Hydrogen Ion + Glycerone phosphate + NADPH => NADP + Glycerol 3-phosphate
2. (2E)-Hexadecenoyl-CoA + Glycerol 3-phosphate => Coenzyme A + 1-palmitoylglycerol 3-phosphate; catalysed by Glycerol-3-phosphate O-acyltransferase (GPT2, SCT1)
3. Palmityl-CoA + 1-palmitoylglycerol 3-phosphate => Coenzyme A + PA(14:1(9Z)/15:0); catalysed by oleoyl-CoA: lysophosphatidate acyltransferase (LOA1, ALE1, TGL4, SLC1, TGL5)
4. Transport: PA(14:1(9Z)/15:0) [Endoplasmic Reticulum] => PA(14:1(9Z)/15:0) [Mitochondrial Outer Membrane]; transporter: ERMES COMPLEX (MMM1, MDM12, MDM10, MDM34)
5. Transport: PA(14:1(9Z)/15:0) [Mitochondrial Outer Membrane] => PA(14:1(9Z)/15:0) [Inner Membrane]; transporter: Ups1/Mdm35p heterodimer (UPS1, MDM35)
6. Cytidine triphosphate + Hydrogen Ion + PA(14:1(9Z)/15:0) => CDP-DG(14:1(9Z)/15:0) + Pyrophosphate; catalysed by Phosphatidate cytidylyltransferase (CDS1, TAM41); EC 2.7.7.41
7. CDP-DG(14:1(9Z)/15:0) + Glycerol 3-phosphate => Cytidine monophosphate + PGP(16:0/16:0) + Hydrogen Ion; catalysed by CDP-diacylglycerol--glycerol-3-phosphate 3-phosphatidyltransferase (PGS1); EC 2.7.8.5
8. Water + PGP(16:0/16:0) => PG(16:0/16:0) + Phosphate; catalysed by Phosphatidylglycerophosphatase GEP4, mitochondrial (GEP4); EC 3.1.3.27
9. PG(16:0/16:0) + CDP-DG(15:1(9Z)/16:1(11Z)) => Cytidine monophosphate + Hydrogen Ion + CL(14:1(9Z)/15:0/15:1(9Z)/16:1(11Z)); catalysed by Cardiolipin synthase (CMP-forming) (CRD1); EC 2.7.8.41
10. CL(14:1(9Z)/15:0/15:1(9Z)/16:1(11Z)) => CL(14:1(9Z)/15:0/15:1(9Z)/16:1(11Z)) (the change is not specified)
11. CL(14:1(9Z)/15:0/15:1(9Z)/16:1(11Z)) => 1-MLCL(0:0/14:1(9Z)/15:0/15:1(9Z)); catalysed by lipase Cldp1 (CENPK1137D_3078)
12. 1-MLCL(0:0/14:1(9Z)/15:0/15:1(9Z)) => 2-MLCL(14:1(9Z)/15:0/15:1(9Z)/0:0)
13. 2-MLCL(14:1(9Z)/15:0/15:1(9Z)/0:0) => 2-MLCL(14:1(9Z)/15:0/15:1(9Z)/0:0) (the change is not specified)
14. 2-MLCL(14:1(9Z)/15:0/15:1(9Z)/0:0) => CL(14:1(9Z)/15:0/15:1(9Z)/16:1(11Z)); catalysed by transacylase Taz1p (CENPK1137D_1833)

## Proteins
Glycerol-3-phosphate O-acyltransferase 2 (GPT2, P36148); Glycerol-3-phosphate O-acyltransferase 1 (SCT1, P32784); acyl-CoA:lyso-phospholipid acyltransferase (ALE1, Q08548); Probable 1-acyl-sn-glycerol-3-phosphate acyltransferase (SLC1, P33333); Lipase 4 (TGL4, P36165); Lysophosphatidic acid:oleoyl-CoA acyltransferase 1 (LOA1, Q06508); Lipase 5 (TGL5, Q12043); CDP-diacylglycerol--glycerol-3-phosphate 3-phosphatidyltransferase (PGS1, P25578); Phosphatidate cytidylyltransferase, mitochondrial (TAM41, P53230); Phosphatidylglycerophosphatase GEP4, mitochondrial (GEP4, P38812); Protein UPS1, mitochondrial (UPS1, Q05776); Mitochondrial distribution and morphology protein 34 (MDM34, P53083); Phosphatidate cytidylyltransferase (CDS1, P38221); Mitochondrial distribution and morphology protein 35 (MDM35, O60200); Maintenance of mitochondrial morphology protein 1 (MMM1, P41800); Mitochondrial distribution and morphology protein 10 (MDM10, P18409); Mitochondrial distribution and morphology protein 12 (MDM12, Q92328); Cardiolipin synthase (CMP-forming) (CRD1, Q07560); lipase Cldp1 (CENPK1137D_3078, N1P9W4); transacylase Taz1p (CENPK1137D_1833, N1NWI7)

## Metabolites
(2E)-Hexadecenoyl-CoA; 1-MLCL(0:0/14:1(9Z)/15:0/15:1(9Z)); 1-palmitoylglycerol 3-phosphate; 2-MLCL(14:1(9Z)/15:0/15:1(9Z)/0:0); CDP-DG(14:1(9Z)/15:0); CDP-DG(15:1(9Z)/16:1(11Z)); CL(14:1(9Z)/15:0/15:1(9Z)/16:1(11Z)); Coenzyme A; Cytidine monophosphate; Cytidine triphosphate; Glycerol 3-phosphate; Glycerone phosphate; Hydrogen Ion; NADP; NADPH; PA(14:1(9Z)/15:0); PG(16:0/16:0); PGP(16:0/16:0); Palmityl-CoA; Phosphate; Pyrophosphate; Water

## References
PMID 8196651, PMID 7961476, PMID 15210723, PMID 7476212, PMID 8789261, PMID 9169874, PMID 11544256, PMID 8196765, PMID 24374639, PMID 7608137, PMID 1332308, PMID 8972579, PMID 8203164